One subsystem of Path2Models BMID000000140431, a genome-scale metabolic model of Hydrogenobaculum sp. SN: 3 reactions and 2 genes.
The model assigns no subsystems; reactions are grouped by the KEGG pathway of their KEGG reaction, so a group may be only a fragment of its pathway. Arrows are two-way because the pipeline did not curate directions.

1. L-tyrosine:2-oxoglutarate aminotransferase, EC 2.6.1.1, 2.6.1.5, 2.6.1.57, 2.6.1.9
   2-oxoglutarate + L-tyrosine zwitterion ⇌ 3-(4-hydroxyphenyl)pyruvate + L-glutamate  (intracellular)
   Genes: HydSN_0429 or HydSN_1116
   KEGG R00734

2. L-Tyrosine:oxygen oxidoreductase (deaminating), EC 1.4.3.2
   H(+) + H2O + dioxygen + L-tyrosine zwitterion ⇌ H(+) + NH4(+) + 3-(4-hydroxyphenyl)pyruvate + hydrogen peroxide  (intracellular)
   Genes: HydSN_0429 or HydSN_1116
   KEGG R00729

3. L-tyrosine:pyruvate aminotransferase, EC 2.6.1.58
   pyruvate + L-tyrosine zwitterion ⇌ 3-(4-hydroxyphenyl)pyruvate + L-alanine zwitterion  (intracellular)
   Genes: HydSN_0429 or HydSN_1116
   KEGG R09254

Genes: HydSN_0429, HydSN_1116

Subsystem: Tyrosine metabolism